AGORA2 Escherichia coli KTE146: O-glycan degradation
Organism: Escherichia coli KTE146
5 reactions and 2 genes.

- CMP-N-acetyl-beta-neuraminate(2-) + ganglioside GM1 <-> CMP + GD1b + H+ in the cytosol. GD1b synthase, encoded by A311_RS19255.
- N-Acetyl-D-galactosaminyl-1,4-beta-N-acetylneuraminyl-2,3-alpha-D- galactosyl-1,4-beta-D-glucosylceramide + CMP-N-acetyl-beta-neuraminate(2-) <-> CMP + GD2 + H+ in the cytosol. GD2 synthase, encoded by A311_RS19255.
- CMP-N-acetyl-beta-neuraminate(2-) + GT1a <-> CMP + GQ1 + H+ in the cytosol. GQ1 synthase, encoded by A311_RS19255.
- CMP-N-acetyl-beta-neuraminate(2-) + N-acetylneuraminosyl-D-galactosyl-N-acetyl-D-galactosaminyl-(N-acetylneuraminosyl)-D-galactosyl-D-glucosylceramide dianion <-> CMP + GT1b + H+ in the cytosol. GT1b synthase, encoded by A311_RS19255.
- GT1b + H2O -> N-acetylneuraminate + GD1b in the cytosol. Sialidase, Cytosol (Neu2), encoded by WP_032158136.1. MetaNetX MNXR85310.